# Metabolic pathways - Archaeoglobus profundus (part 2 of 3)
KEGG pathway apo01100
Organism: Archaeoglobus profundus (Prokaryotes > Archaea > Methanobacteriota > Archaeoglobus)
Projected from a reference pathway through KEGG orthologs, so not all of it need apply to this organism.

[De novo purine biosynthesis, PRPP + glutamine => IMP (module M00048, partly present)]
4. 5'-Phosphoribosyl-N-formylglycinamide <=> 2-(Formamido)-N1-(5'-phosphoribosyl)acetamidine. ATP + 5'-Phosphoribosyl-N-formylglycinamide + L-Glutamine + H2O <=> ADP + Orthophosphate + 2-(Formamido)-N1-(5'-phosphoribosyl)acetamidine + L-Glutamate (R04463, EC 6.3.5.3). Catalysed by phosphoribosylformylglycinamidine synthase subunit PurS: Arcpr_0069; phosphoribosylformylglycinamidine synthase subunit PurQ / glutaminase: Arcpr_0820; phosphoribosylformylglycinamidine synthase subunit PurL: Arcpr_0070.
5. 2-(Formamido)-N1-(5'-phosphoribosyl)acetamidine <=> Aminoimidazole ribotide. ATP + 2-(Formamido)-N1-(5'-phosphoribosyl)acetamidine <=> ADP + Orthophosphate + Aminoimidazole ribotide (R04208, EC 6.3.3.1). Catalysed by phosphoribosylformylglycinamidine cyclo-ligase: Arcpr_0386.
6. Aminoimidazole ribotide <=> 5-Carboxyamino-1-(5-phospho-D-ribosyl)imidazole. Reaction R07404. No gene is listed for this step.
7. 5-Carboxyamino-1-(5-phospho-D-ribosyl)imidazole <=> 1-(5-Phospho-D-ribosyl)-5-amino-4-imidazolecarboxylate (R07405, EC 5.4.99.18). Catalysed by 5-(carboxyamino)imidazole ribonucleotide mutase: Arcpr_0663.
8. 1-(5-Phospho-D-ribosyl)-5-amino-4-imidazolecarboxylate <=> 1-(5'-Phosphoribosyl)-5-amino-4-(N-succinocarboxamide)-imidazole. ATP + 1-(5-Phospho-D-ribosyl)-5-amino-4-imidazolecarboxylate + L-Aspartate <=> ADP + Orthophosphate + 1-(5'-Phosphoribosyl)-5-amino-4-(N-succinocarboxamide)-imidazole (R04591, EC 6.3.2.6). Catalysed by phosphoribosylaminoimidazole-succinocarboxamide synthase: Arcpr_0662.
9. 1-(5'-Phosphoribosyl)-5-amino-4-(N-succinocarboxamide)-imidazole <=> 1-(5'-Phosphoribosyl)-5-amino-4-imidazolecarboxamide. 1-(5'-Phosphoribosyl)-5-amino-4-(N-succinocarboxamide)-imidazole <=> Fumarate + 1-(5'-Phosphoribosyl)-5-amino-4-imidazolecarboxamide (R04559, EC 4.3.2.2). Catalysed by adenylosuccinate lyase: Arcpr_1292.
10. 1-(5'-Phosphoribosyl)-5-amino-4-imidazolecarboxamide <=> 1-(5'-Phosphoribosyl)-5-formamido-4-imidazolecarboxamide. Formate + ATP + 1-(5'-Phosphoribosyl)-5-amino-4-imidazolecarboxamide <=> ADP + Orthophosphate + 1-(5'-Phosphoribosyl)-5-formamido-4-imidazolecarboxamide (R06975, EC 6.3.4.23). Catalysed by 5-formaminoimidazole-4-carboxamide-1-(beta)-D-ribofuranosyl 5'-monophosphate synthetase: Arcpr_1226, Arcpr_1231.
11. 1-(5'-Phosphoribosyl)-5-formamido-4-imidazolecarboxamide <=> IMP. Reaction R01127. No gene is listed for this step.

[Gluconeogenesis, oxaloacetate => fructose-6P (module M00003, partly present)]
1. Oxaloacetate <=> Phosphoenolpyruvate. Reaction R00431 or R00726 or R00341. No gene is listed for this step.
2. Phosphoenolpyruvate <=> 2-Phospho-D-glycerate. 2-Phospho-D-glycerate <=> Phosphoenolpyruvate + H2O (R00658, EC 4.2.1.11). Catalysed by enolase 1/2/3: Arcpr_0194.
3. 2-Phospho-D-glycerate <=> 3-Phospho-D-glycerate (R01518, EC 5.4.2.12). Catalysed by 2,3-bisphosphoglycerate-independent phosphoglycerate mutase: Arcpr_1280, Arcpr_1661.
4. 3-Phospho-D-glycerate <=> 3-Phospho-D-glyceroyl phosphate. ATP + 3-Phospho-D-glycerate <=> ADP + 3-Phospho-D-glyceroyl phosphate (R01512, EC 2.7.2.3). Catalysed by phosphoglycerate kinase: Arcpr_0350.
5. 3-Phospho-D-glyceroyl phosphate <=> D-Glyceraldehyde 3-phosphate. D-Glyceraldehyde 3-phosphate + Orthophosphate + NAD+ <=> 3-Phospho-D-glyceroyl phosphate + NADH + H+ (R01061, EC 1.2.1.59). Catalysed by glyceraldehyde-3-phosphate dehydrogenase (NAD(P)+) (phosphorylating): Arcpr_0732. Alternatively: D-Glyceraldehyde 3-phosphate + Orthophosphate + NADP+ <=> 3-Phospho-D-glyceroyl phosphate + NADPH + H+ (R01063, EC 1.2.1.59). Catalysed by glyceraldehyde-3-phosphate dehydrogenase (NAD(P)+) (phosphorylating): Arcpr_0732.
6. D-Glyceraldehyde 3-phosphate <=> Glycerone phosphate (R01015, EC 5.3.1.1). Catalysed by triosephosphate isomerase (TIM): Arcpr_0267.
7. Glycerone phosphate + D-Glyceraldehyde 3-phosphate <=> D-Fructose 1,6-bisphosphate. D-Fructose 1,6-bisphosphate <=> Glycerone phosphate + D-Glyceraldehyde 3-phosphate (R01068, EC 4.1.2.13). Catalysed by fructose 1,6-bisphosphate aldolase/phosphatase: Arcpr_1256; fructose-bisphosphate aldolase, class I: Arcpr_0973; fructose-bisphosphate aldolase / 2-amino-3,7-dideoxy-D-threo-hept-6-ulosonate synthase: Arcpr_0817.
8. D-Fructose 1,6-bisphosphate <=> D-Fructose 6-phosphate. D-Fructose 1,6-bisphosphate + H2O <=> D-Fructose 6-phosphate + Orthophosphate (R00762, EC 3.1.3.11). Catalysed by fructose 1,6-bisphosphate aldolase/phosphatase: Arcpr_1256.

[Methanogenesis, CO2 => methane (module M00567, partly present)]
1. CO2 <=> Formylmethanofuran. Reaction R03015. No gene is listed for this step.
2. Formylmethanofuran <=> 5-Formyl-5,6,7,8-tetrahydromethanopterin. Formylmethanofuran + 5,6,7,8-Tetrahydromethanopterin <=> Methanofuran + 5-Formyl-5,6,7,8-tetrahydromethanopterin (R03390, EC 2.3.1.101). Catalysed by formylmethanofuran--tetrahydromethanopterin N-formyltransferase: Arcpr_0160.
3. 5-Formyl-5,6,7,8-tetrahydromethanopterin <=> 5,10-Methenyltetrahydromethanopterin. 5,10-Methenyltetrahydromethanopterin + H2O <=> 5-Formyl-5,6,7,8-tetrahydromethanopterin + H+ (R03464, EC 3.5.4.27). Catalysed by methenyltetrahydromethanopterin cyclohydrolase: Arcpr_0990.
4. 5,10-Methenyltetrahydromethanopterin <=> 5,10-Methylenetetrahydromethanopterin. 5,10-Methylenetetrahydromethanopterin + Coenzyme F420 + H+ <=> 5,10-Methenyltetrahydromethanopterin + Reduced coenzyme F420 (R04456, EC 1.5.98.1). Catalysed by methylenetetrahydromethanopterin dehydrogenase: Arcpr_1586.
5. 5,10-Methylenetetrahydromethanopterin <=> 5-Methyl-5,6,7,8-tetrahydromethanopterin. 5,10-Methylenetetrahydromethanopterin + Reduced coenzyme F420 <=> 5-Methyl-5,6,7,8-tetrahydromethanopterin + Coenzyme F420 (R04464, EC 1.5.98.2). Catalysed by 5,10-methylenetetrahydromethanopterin reductase: Arcpr_1585.
6. 5-Methyl-5,6,7,8-tetrahydromethanopterin + Coenzyme M => 2-(Methylthio)ethanesulfonate. Reaction R04347. No gene is listed for this step.
7. 2-(Methylthio)ethanesulfonate + Coenzyme B <=> Methane + Coenzyme M 7-mercaptoheptanoylthreonine-phosphate heterodisulfide. Reaction R04541. No gene is listed for this step.
8. Coenzyme M 7-mercaptoheptanoylthreonine-phosphate heterodisulfide <=> Coenzyme B + Coenzyme M. Coenzyme B + Coenzyme M + 2 Oxidized ferredoxin <=> Coenzyme M 7-mercaptoheptanoylthreonine-phosphate heterodisulfide + 2 Reduced ferredoxin + 2 H+ (R11931, EC 1.8.7.3). Catalysed by heterodisulfide reductase subunit A2: Arcpr_0774, Arcpr_1061, Arcpr_1555; heterodisulfide reductase subunit B2: Arcpr_1553; heterodisulfide reductase subunit C2: Arcpr_1554. Alternatively: Coenzyme B + Coenzyme M + 2 Coenzyme F420 + 2 Reduced ferredoxin + 2 H+ <=> Coenzyme M 7-mercaptoheptanoylthreonine-phosphate heterodisulfide + 2 Reduced coenzyme F420 + 2 Oxidized ferredoxin (R11928, EC 1.8.98.4). Catalysed by heterodisulfide reductase subunit A2: Arcpr_0774, Arcpr_1061, Arcpr_1555; heterodisulfide reductase subunit B2: Arcpr_1553; heterodisulfide reductase subunit C2: Arcpr_1554. Alternatively: Coenzyme B + Coenzyme M + 2 Reduced ferredoxin + 2 H+ <=> Coenzyme M 7-mercaptoheptanoylthreonine-phosphate heterodisulfide + 2 Oxidized ferredoxin + 2 Hydrogen (R11943, EC 1.8.98.5). Catalysed by heterodisulfide reductase subunit A2: Arcpr_0774, Arcpr_1061, Arcpr_1555; heterodisulfide reductase subunit B2: Arcpr_1553; heterodisulfide reductase subunit C2: Arcpr_1554; F420-non-reducing hydrogenase large subunit: Arcpr_1550; F420-non-reducing hydrogenase iron-sulfur subunit: Arcpr_1552; F420-non-reducing hydrogenase small subunit: Arcpr_1551. Alternatively: Coenzyme B + Coenzyme M + 2 Reduced ferredoxin + 2 CO2 + 2 H+ <=> Coenzyme M 7-mercaptoheptanoylthreonine-phosphate heterodisulfide + 2 Oxidized ferredoxin + 2 Formate (R11944, EC 1.8.98.6). Catalysed by heterodisulfide reductase subunit A2: Arcpr_0774, Arcpr_1061, Arcpr_1555; heterodisulfide reductase subunit B2: Arcpr_1553; heterodisulfide reductase subunit C2: Arcpr_1554; F420-non-reducing hydrogenase iron-sulfur subunit: Arcpr_1552.

[Citrate cycle (TCA cycle, Krebs cycle) (module M00009, partly present)]
1. Acetyl-CoA + Oxaloacetate <=> Citrate. Citrate + CoA <=> Acetyl-CoA + H2O + Oxaloacetate (R00351, EC 2.3.3.1, 2.3.3.5). Catalysed by citrate synthase: Arcpr_1122.
2. Citrate <=> Isocitrate. Reaction R01325 then R01900 or R01324. No gene is listed for this step.
3. Isocitrate <=> 2-Oxoglutarate. Isocitrate + NADP+ <=> Oxalosuccinate + NADPH + H+ (R01899, EC 1.1.1.42). Catalysed by isocitrate dehydrogenase: Arcpr_0248. Then: Oxalosuccinate <=> 2-Oxoglutarate + CO2 (R00268, EC 1.1.1.42). Catalysed by isocitrate dehydrogenase: Arcpr_0248. Alternatively: Isocitrate + NADP+ <=> 2-Oxoglutarate + CO2 + NADPH + H+ (R00267, EC 1.1.1.42). Catalysed by isocitrate dehydrogenase: Arcpr_0248.
4. 2-Oxoglutarate + Enzyme N6-(lipoyl)lysine => [Dihydrolipoyllysine-residue succinyltransferase] S-succinyldihydrolipoyllysine. Reaction R00621 then R03316 or R01700. No gene is listed for this step.
5. [Dihydrolipoyllysine-residue succinyltransferase] S-succinyldihydrolipoyllysine => Succinyl-CoA + Enzyme N6-(dihydrolipoyl)lysine. Reaction R02570. No gene is listed for this step.
6. Enzyme N6-(dihydrolipoyl)lysine <=> Enzyme N6-(lipoyl)lysine. Reaction R07618. No gene is listed for this step.
7. Succinyl-CoA <=> Succinate. Reaction R00405 or R00432 or R00727 or R10343. No gene is listed for this step.
8. Succinate <=> Fumarate. Quinone + Succinate <=> Hydroquinone + Fumarate (R02164, EC 1.3.5.1). Catalysed by succinate dehydrogenase flavoprotein subunit: Arcpr_1843; succinate dehydrogenase iron-sulfur subunit: Arcpr_1842; succinate dehydrogenase cytochrome b subunit: Arcpr_1841; succinate dehydrogenase membrane anchor subunit: Arcpr_1840.
9. Fumarate <=> (S)-Malate. (S)-Malate <=> Fumarate + H2O (R01082, EC 4.2.1.2). Catalysed by fumarate hydratase subunit alpha: Arcpr_0531; fumarate hydratase subunit beta: Arcpr_0532.
10. (S)-Malate <=> Oxaloacetate. (S)-Malate + NAD+ <=> Oxaloacetate + NADH + H+ (R00342, EC 1.1.1.37). Catalysed by malate dehydrogenase: Arcpr_0622.

[Siroheme biosynthesis, glutamyl-tRNA => siroheme (module M00846, partly present)]
1. L-Glutamyl-tRNA(Glu) <=> (S)-4-Amino-5-oxopentanoate. L-Glutamyl-tRNA(Glu) + NADPH + H+ <=> (S)-4-Amino-5-oxopentanoate + tRNA(Glu) + NADP+ (R04109, EC 1.2.1.70). Catalysed by glutamyl-tRNA reductase: Arcpr_1432.
2. (S)-4-Amino-5-oxopentanoate <=> 5-Aminolevulinate. 5-Aminolevulinate <=> (S)-4-Amino-5-oxopentanoate (R02272, EC 5.4.3.8). Catalysed by glutamate-1-semialdehyde 2,1-aminomutase: Arcpr_0591.
3. 5-Aminolevulinate <=> Porphobilinogen. 2 5-Aminolevulinate <=> Porphobilinogen + 2 H2O (R00036, EC 4.2.1.24). Catalysed by porphobilinogen synthase: Arcpr_1433.
4. Porphobilinogen <=> Hydroxymethylbilane. 4 Porphobilinogen + H2O <=> Hydroxymethylbilane + 4 Ammonia (R00084, EC 2.5.1.61). Catalysed by hydroxymethylbilane synthase: Arcpr_0592.
5. Hydroxymethylbilane <=> Uroporphyrinogen III. Hydroxymethylbilane <=> Uroporphyrinogen III + H2O (R03165, EC 4.2.1.75). Catalysed by uroporphyrinogen-III synthase: Arcpr_0323.
6. Uroporphyrinogen III <=> Precorrin 2. 2 S-Adenosyl-L-methionine + Uroporphyrinogen III <=> 2 S-Adenosyl-L-homocysteine + Precorrin 2 (R03194, EC 2.1.1.107). Catalysed by uroporphyrin-III C-methyltransferase: Arcpr_0138, Arcpr_0593.
7. Precorrin 2 <=> Sirohydrochlorin. Precorrin 2 + NAD+ <=> Sirohydrochlorin + NADH + H+ (R03947, EC 1.3.1.76). Catalysed by precorrin-2 dehydrogenase: Arcpr_0015.
8. Sirohydrochlorin <=> Siroheme. Reaction R02864. No gene is listed for this step.

[Coenzyme A biosynthesis, archaea, 2-oxoisovalerate => 4-phosphopantoate => CoA (module M00914, partly present)]
1. 3-Methyl-2-oxobutanoic acid <=> 2-Dehydropantoate. Reaction R01226. No gene is listed for this step.
2. 2-Dehydropantoate <=> (R)-Pantoate. (R)-Pantoate + NADP+ <=> 2-Dehydropantoate + NADPH + H+ (R02472, EC 1.1.1.169). Catalysed by 2-dehydropantoate 2-reductase: Arcpr_0108.
3. (R)-Pantoate <=> (R)-4-Phosphopantoate. ATP + (R)-Pantoate <=> ADP + (R)-4-Phosphopantoate (R09378, EC 2.7.1.169). Catalysed by pantoate kinase: Arcpr_0431.
4. (R)-4-Phosphopantoate <=> D-4'-Phosphopantothenate. ATP + (R)-4-Phosphopantoate + beta-Alanine <=> AMP + Diphosphate + D-4'-Phosphopantothenate (R09379, EC 6.3.2.36). Catalysed by 4-phosphopantoate---beta-alanine ligase: Arcpr_0288.
5. D-4'-Phosphopantothenate <=> (R)-4'-Phosphopantothenoyl-L-cysteine. CTP + D-4'-Phosphopantothenate + L-Cysteine <=> CMP + Diphosphate + (R)-4'-Phosphopantothenoyl-L-cysteine (R04231, EC 6.3.2.5). Catalysed by phosphopantothenoylcysteine decarboxylase / phosphopantothenate---cysteine ligase: Arcpr_0427.
6. (R)-4'-Phosphopantothenoyl-L-cysteine <=> Pantetheine 4'-phosphate. (R)-4'-Phosphopantothenoyl-L-cysteine <=> Pantetheine 4'-phosphate + CO2 (R03269, EC 4.1.1.36). Catalysed by phosphopantothenoylcysteine decarboxylase / phosphopantothenate---cysteine ligase: Arcpr_0427.
7. Pantetheine 4'-phosphate <=> Dephospho-CoA. ATP + Pantetheine 4'-phosphate <=> Diphosphate + Dephospho-CoA (R03035, EC 2.7.7.3). Catalysed by pantetheine-phosphate adenylyltransferase: Arcpr_1738.
8. Dephospho-CoA <=> CoA. GTP + Dephospho-CoA <=> GDP + CoA (R12608, EC 2.7.1.237). Catalysed by GTP-dependent dephospho-CoA kinase: Arcpr_0603.

[Riboflavin biosynthesis, fungi, GTP => riboflavin/FMN/FAD (module M00911, partly present)]
1. GTP <=> 2,5-Diamino-6-(5-phospho-D-ribosylamino)pyrimidin-4(3H)-one. GTP + 4 H2O <=> Formate + 2,5-Diamino-6-(5-phospho-D-ribosylamino)pyrimidin-4(3H)-one + 2 Orthophosphate (R00425, EC 3.5.4.25). Catalysed by 3,4-dihydroxy 2-butanone 4-phosphate synthase / GTP cyclohydrolase II: Arcpr_1140.
2. 2,5-Diamino-6-(5-phospho-D-ribosylamino)pyrimidin-4(3H)-one => 2,5-Diamino-6-(5-phospho-D-ribitylamino)pyrimidin-4(3H)-one. 2,5-Diamino-6-(5-phospho-D-ribosylamino)pyrimidin-4(3H)-one + NADH + H+ <=> 2,5-Diamino-6-(5-phospho-D-ribitylamino)pyrimidin-4(3H)-one + NAD+ (R09375, EC 1.1.1.302). Catalysed by 2,5-diamino-6-(ribosylamino)-4(3H)-pyrimidinone 5'-phosphate reductase: Arcpr_1054. Alternatively: 2,5-Diamino-6-(5-phospho-D-ribosylamino)pyrimidin-4(3H)-one + NADPH + H+ <=> 2,5-Diamino-6-(5-phospho-D-ribitylamino)pyrimidin-4(3H)-one + NADP+ (R09376, EC 1.1.1.302). Catalysed by 2,5-diamino-6-(ribosylamino)-4(3H)-pyrimidinone 5'-phosphate reductase: Arcpr_1054.
3. 2,5-Diamino-6-(5-phospho-D-ribitylamino)pyrimidin-4(3H)-one <=> 5-Amino-6-(5'-phospho-D-ribitylamino)uracil. Reaction R09377. No gene is listed for this step.
4. 5-Amino-6-(5'-phospho-D-ribitylamino)uracil <=> 5-Amino-6-(1-D-ribitylamino)uracil. Reaction R07280. No gene is listed for this step.
5. New starting compound: D-Ribulose 5-phosphate <=> L-3,4-Dihydroxybutan-2-one 4-phosphate. D-Ribulose 5-phosphate <=> L-3,4-Dihydroxybutan-2-one 4-phosphate + Formate (R07281, EC 4.1.99.12). Catalysed by 3,4-dihydroxy 2-butanone 4-phosphate synthase: Arcpr_1274; 3,4-dihydroxy 2-butanone 4-phosphate synthase / GTP cyclohydrolase II: Arcpr_1140.
6. 5-Amino-6-(1-D-ribitylamino)uracil + L-3,4-Dihydroxybutan-2-one 4-phosphate <=> 6,7-Dimethyl-8-(D-ribityl)lumazine. 5-Amino-6-(1-D-ribitylamino)uracil + L-3,4-Dihydroxybutan-2-one 4-phosphate <=> 6,7-Dimethyl-8-(D-ribityl)lumazine + 2 H2O + Orthophosphate (R04457, EC 2.5.1.78). Catalysed by 6,7-dimethyl-8-ribityllumazine synthase: Arcpr_0527.
7. 6,7-Dimethyl-8-(D-ribityl)lumazine <=> Riboflavin. 2 6,7-Dimethyl-8-(D-ribityl)lumazine <=> Riboflavin + 5-Amino-6-(1-D-ribitylamino)uracil (R00066, EC 2.5.1.9). Catalysed by riboflavin synthase: Arcpr_0475.
8. Riboflavin <=> FMN. Reaction R00549. No gene is listed for this step.
9. FMN <=> FAD. ATP + FMN <=> Diphosphate + FAD (R00161, EC 2.7.7.2). Catalysed by FAD synthetase: Arcpr_1573.

[Shikimate pathway, phosphoenolpyruvate + erythrose-4P => chorismate (module M00022, partly present)]
1. Phosphoenolpyruvate + D-Erythrose 4-phosphate <=> 2-Dehydro-3-deoxy-D-arabino-heptonate 7-phosphate. Reaction R01826. No gene is listed for this step.
2. 2-Dehydro-3-deoxy-D-arabino-heptonate 7-phosphate <=> 3-Dehydroquinate. Reaction R03083. No gene is listed for this step.
3. 3-Dehydroquinate <=> 3-Dehydroshikimate. 3-Dehydroquinate <=> 3-Dehydroshikimate + H2O (R03084, EC 4.2.1.10). Catalysed by 3-dehydroquinate dehydratase I: Arcpr_1658.
4. 3-Dehydroshikimate <=> Shikimate. Shikimate + NADP+ <=> 3-Dehydroshikimate + NADPH + H+ (R02413, EC 1.1.1.25). Catalysed by shikimate dehydrogenase: Arcpr_0877.
5. Shikimate <=> Shikimate 3-phosphate. ATP + Shikimate <=> ADP + Shikimate 3-phosphate (R02412, EC 2.7.1.71). Catalysed by shikimate kinase: Arcpr_0033.
6. Shikimate 3-phosphate <=> 5-O-(1-Carboxyvinyl)-3-phosphoshikimate. Phosphoenolpyruvate + Shikimate 3-phosphate <=> Orthophosphate + 5-O-(1-Carboxyvinyl)-3-phosphoshikimate (R03460, EC 2.5.1.19). Catalysed by 3-phosphoshikimate 1-carboxyvinyltransferase: Arcpr_0925.
7. 5-O-(1-Carboxyvinyl)-3-phosphoshikimate <=> Chorismate. 5-O-(1-Carboxyvinyl)-3-phosphoshikimate <=> Chorismate + Orthophosphate (R01714, EC 4.2.3.5). Catalysed by chorismate synthase: Arcpr_0467.

[Methionine biosynthesis, aspartate => homoserine => methionine (module M00017, partly present)]
1. L-Aspartate <=> 4-Phospho-L-aspartate. Reaction R00480 (Arcpr_0708), as in step 1 of module M00527.
2. 4-Phospho-L-aspartate <=> L-Aspartate 4-semialdehyde. Reaction R02291 (Arcpr_1818), as in step 2 of module M00527.
3. L-Aspartate 4-semialdehyde <=> L-Homoserine. L-Homoserine + NAD+ <=> L-Aspartate 4-semialdehyde + NADH + H+ (R01773, EC 1.1.1.3). Catalysed by homoserine dehydrogenase: Arcpr_0276. Alternatively: L-Homoserine + NADP+ <=> L-Aspartate 4-semialdehyde + NADPH + H+ (R01775, EC 1.1.1.3). Catalysed by homoserine dehydrogenase: Arcpr_0276.
4. L-Homoserine <=> O-Succinyl-L-homoserine. Reaction R01777. No gene is listed for this step.
5. O-Succinyl-L-homoserine <=> L-Cystathionine. Reaction R03260. No gene is listed for this step.
6. From the product of step 3: L-Homoserine <=> O-Phospho-L-homoserine. Reaction R01771. No gene is listed for this step.
7. O-Phospho-L-homoserine <=> L-Cystathionine. Reaction R13363. No gene is listed for this step.
8. L-Cystathionine <=> L-Homocysteine. Reaction R01286. No gene is listed for this step.
9. L-Homocysteine <=> L-Methionine. 5-Methyltetrahydropteroyltri-L-glutamate + L-Homocysteine <=> Tetrahydropteroyltri-L-glutamate + L-Methionine (R04405, EC 2.1.1.14). Catalysed by 5-methyltetrahydropteroyltriglutamate--homocysteine methyltransferase: Arcpr_0042, Arcpr_0043.

[Pyrimidine deoxyribonucleotide biosynthesis, UDP => dTTP (module M00938, partly present)]
1. UDP <=> dUDP. Reaction R02018. No gene is listed for this step.
2. dUDP <=> dUTP. ATP + dUDP <=> ADP + dUTP (R02331, EC 2.7.4.6). Catalysed by nucleoside-diphosphate kinase: Arcpr_0498.
3. dUTP <=> dUMP. dUTP + H2O <=> dUMP + Diphosphate (R02100, EC 3.6.1.23). Catalysed by dUTP diphosphatase: Arcpr_1850.
4. dUMP <=> dTMP. 5,10-Methylenetetrahydrofolate + dUMP + NADPH + H+ <=> Tetrahydrofolate + dTMP + NADP+ (R06613, EC 2.1.1.148). Catalysed by thymidylate synthase (FAD): Arcpr_0253.
5. dTMP <=> dTDP. ATP + dTMP <=> ADP + dTDP (R02094, EC 2.7.4.9). Catalysed by dTMP kinase: Arcpr_0346.
6. dTDP <=> dTTP. ATP + dTDP <=> ADP + dTTP (R02093, EC 2.7.4.6). Catalysed by nucleoside-diphosphate kinase: Arcpr_0498.

[Deoxyribonucleotide biosynthesis, ADP/GDP/CDP/UDP => dATP/dGTP/dCTP/dUTP (module M00053, partly present)]
1. ADP <=> dADP. Reaction R02017. No gene is listed for this step.
2. dADP <=> dATP. ATP + dADP <=> ADP + dATP (R01137, EC 2.7.4.6). Catalysed by nucleoside-diphosphate kinase: Arcpr_0498.
3. New starting compound: GDP <=> dGDP. Reaction R02019. No gene is listed for this step.
4. dGDP <=> dGTP. ATP + dGDP <=> ADP + dGTP (R01857, EC 2.7.4.6). Catalysed by nucleoside-diphosphate kinase: Arcpr_0498.
5. New starting compound: CDP <=> dCDP. Reaction R02024. No gene is listed for this step.
6. dCDP <=> dCTP. ATP + dCDP <=> ADP + dCTP (R02326, EC 2.7.4.6). Catalysed by nucleoside-diphosphate kinase: Arcpr_0498.
7. New starting compound: UDP <=> dUDP. Reaction R02018. No gene is listed for this step.
8. dUDP <=> dUTP. Reaction R02331 (Arcpr_0498), as in step 2 of module M00938.

[Incomplete reductive citrate cycle, acetyl-CoA => oxoglutarate (module M00620, partly present)]
1. Acetyl-CoA <=> Pyruvate. 2 Reduced ferredoxin + Acetyl-CoA + CO2 + 2 H+ <=> 2 Oxidized ferredoxin + Pyruvate + CoA (R01196, EC 1.2.7.1). Catalysed by pyruvate ferredoxin oxidoreductase alpha subunit: Arcpr_0763, Arcpr_1059; pyruvate ferredoxin oxidoreductase beta subunit: Arcpr_0764, Arcpr_1060; pyruvate ferredoxin oxidoreductase delta subunit: Arcpr_0762, Arcpr_1058; pyruvate ferredoxin oxidoreductase gamma subunit: Arcpr_0761, Arcpr_1057.
2. Pyruvate <=> Oxaloacetate. ATP + Pyruvate + HCO3- <=> ADP + Orthophosphate + Oxaloacetate (R00344, EC 6.4.1.1). Catalysed by pyruvate carboxylase subunit A: Arcpr_0037; pyruvate carboxylase subunit B: Arcpr_0005.
3. Oxaloacetate <=> (S)-Malate. Reaction R00342 (Arcpr_0622), as in step 10 of module M00009.
4. (S)-Malate <=> Fumarate. Reaction R01082 (Arcpr_0531, Arcpr_0532), as in step 9 of module M00009.
5. Fumarate <=> Succinate. Reaction R10660. No gene is listed for this step.
6. Succinate <=> Succinyl-CoA. Reaction R00405. No gene is listed for this step.
7. Succinyl-CoA <=> 2-Oxoglutarate. Reaction R01197. No gene is listed for this step.

[Menaquinone biosynthesis, modified futalosine pathway (module M00931, partly present)]
1. Chorismate <=> 3-[(1-Carboxyvinyl)oxy]benzoate. Chorismate <=> 3-[(1-Carboxyvinyl)oxy]benzoate + H2O (R10666, EC 4.2.1.151). Catalysed by chorismate dehydratase: Arcpr_0579.
2. 3-[(1-Carboxyvinyl)oxy]benzoate <=> 6-Amino-6-deoxyfutalosine. S-Adenosyl-L-methionine + 3-[(1-Carboxyvinyl)oxy]benzoate + H2O <=> 6-Amino-6-deoxyfutalosine + L-Methionine + HCO3- (R10667, EC 2.5.1.120). Catalysed by aminodeoxyfutalosine synthase: Arcpr_0184.
3. 6-Amino-6-deoxyfutalosine <=> Dehypoxanthine futalosine. Reaction R10668. No gene is listed for this step.
4. Dehypoxanthine futalosine <=> Cyclic dehypoxanthine futalosine. Dehypoxanthine futalosine + S-Adenosyl-L-methionine <=> Cyclic dehypoxanthine futalosine + 5'-Deoxyadenosine + L-Methionine (R08588, EC 1.21.98.1). Catalysed by cyclic dehypoxanthinyl futalosine synthase: Arcpr_1413.
5. Cyclic dehypoxanthine futalosine <=> 1,4-Dihydroxy-6-naphthoate. Cyclic dehypoxanthine futalosine <=> 1,4-Dihydroxy-6-naphthoate + Glycerone (R08589, EC 4.1.99.29). Catalysed by 5,8-dihydroxy-2-naphthoate synthase: Arcpr_1236.

[Methionine degradation (module M00035, partly present)]
1. L-Methionine <=> S-Adenosyl-L-methionine. Orthophosphate + Diphosphate + S-Adenosyl-L-methionine <=> ATP + L-Methionine + H2O (R00177, EC 2.5.1.6). Catalysed by S-adenosylmethionine synthetase: Arcpr_1041.
2. S-Adenosyl-L-methionine <=> S-Adenosyl-L-homocysteine. S-Adenosyl-L-methionine + DNA cytosine <=> S-Adenosyl-L-homocysteine + 5-Methylcytosine in DNA (R04858, EC 2.1.1.37). Catalysed by DNA (cytosine-5)-methyltransferase 1: Arcpr_0378.
3. S-Adenosyl-L-homocysteine <=> L-Homocysteine. S-Adenosyl-L-homocysteine + H2O <=> Adenosine + L-Homocysteine (R00192, EC 3.13.2.1). Catalysed by adenosylhomocysteinase: Arcpr_1447.
4. L-Serine + L-Homocysteine <=> L-Cystathionine. Reaction R01290. No gene is listed for this step.

[Guanine ribonucleotide biosynthesis, IMP => GDP,GTP (module M00050, partly present)]
1. IMP <=> Xanthosine 5'-phosphate. Reaction R01130. No gene is listed for this step.
2. Xanthosine 5'-phosphate <=> GMP. ATP + Xanthosine 5'-phosphate + Ammonia <=> AMP + Diphosphate + GMP (R01230, EC 6.3.5.2). Catalysed by GMP synthase (glutamine-hydrolysing): Arcpr_0933, Arcpr_1019. Alternatively: ATP + Xanthosine 5'-phosphate + L-Glutamine + H2O <=> AMP + Diphosphate + GMP + L-Glutamate (R01231, EC 6.3.5.2). Catalysed by GMP synthase (glutamine-hydrolysing): Arcpr_0933, Arcpr_1019.
3. GMP <=> GDP. Reaction R00332. No gene is listed for this step.
4. GDP <=> GTP. ATP + GDP <=> ADP + GTP (R00330, EC 2.7.4.6). Catalysed by nucleoside-diphosphate kinase: Arcpr_0498.

[Thiamine salvage pathway, HMP/HET => TMP (module M00899, partly present)]
1. 5-(2-Hydroxyethyl)-4-methylthiazole <=> 4-Methyl-5-(2-phosphooxyethyl)thiazole. Reaction R04448. No gene is listed for this step.
2. New starting compound: 4-Amino-5-hydroxymethyl-2-methylpyrimidine <=> 4-Amino-2-methyl-5-(phosphooxymethyl)pyrimidine. ATP + 4-Amino-5-hydroxymethyl-2-methylpyrimidine <=> ADP + 4-Amino-2-methyl-5-(phosphooxymethyl)pyrimidine (R03471, EC 2.7.1.49). Catalysed by hydroxymethylpyrimidine/phosphomethylpyrimidine kinase: Arcpr_1599.
3. 4-Amino-2-methyl-5-(phosphooxymethyl)pyrimidine <=> 4-Amino-5-hydroxymethyl-2-methylpyrimidine diphosphate. Reaction R04509 (Arcpr_1599), as in step 4 of module M00896.
4. 4-Amino-5-hydroxymethyl-2-methylpyrimidine diphosphate + 4-Methyl-5-(2-phosphooxyethyl)thiazole <=> Thiamin monophosphate. 4-Amino-5-hydroxymethyl-2-methylpyrimidine diphosphate + 4-Methyl-5-(2-phosphooxyethyl)thiazole <=> Diphosphate + Thiamin monophosphate (R03223, EC 2.5.1.3). Catalysed by thiamine-phosphate pyrophosphorylase: Arcpr_0803.

[Serine biosynthesis, glycerate-3P => serine (module M00020, partly present)]
1. 3-Phospho-D-glycerate <=> 3-Phosphonooxypyruvate. 3-Phospho-D-glycerate + NAD+ <=> 3-Phosphonooxypyruvate + NADH + H+ (R01513, EC 1.1.1.95). Catalysed by D-3-phosphoglycerate dehydrogenase / 2-oxoglutarate reductase: Arcpr_0691.
2. 3-Phosphonooxypyruvate <=> O-Phospho-L-serine. Reaction R04173. No gene is listed for this step.
3. O-Phospho-L-serine <=> L-Serine. O-Phospho-L-serine + H2O <=> L-Serine + Orthophosphate (R00582, EC 3.1.3.3). Catalysed by phosphoserine phosphatase: Arcpr_1465.

[UDP-Glc biosynthesis, Glc => UDP-Glc (module M00549, partly present)]
1. alpha-D-Glucose <=> alpha-D-Glucose 6-phosphate. Reaction R01786 or R02189. No gene is listed for this step.
2. alpha-D-Glucose 6-phosphate <=> D-Glucose 1-phosphate. D-Glucose 1-phosphate <=> alpha-D-Glucose 6-phosphate (R00959, EC 5.4.2.2). Catalysed by phosphomannomutase / phosphoglucomutase: Arcpr_0278.
3. D-Glucose 1-phosphate <=> UDP-glucose. UTP + D-Glucose 1-phosphate <=> Diphosphate + UDP-glucose (R00289, EC 2.7.7.9). Catalysed by UTP--glucose-1-phosphate uridylyltransferase: Arcpr_1215.

[Heme biosynthesis, archaea, siroheme => heme (module M00847, partly present)]
1. Siroheme <=> 12,18-Didecarboxysiroheme. Reaction R12000. No gene is listed for this step.
2. 12,18-Didecarboxysiroheme <=> Fe-coproporphyrin III (R12001). Catalysed by Fe-coproporphyrin III synthase: Arcpr_0326.
3. Fe-coproporphyrin III <=> Heme. Fe-coproporphyrin III + 2 S-Adenosyl-L-methionine <=> Heme + 2 CO2 + 2 5'-Deoxyadenosine + 2 L-Methionine (R12002, EC 1.3.98.6). Catalysed by AdoMet-dependent heme synthase: Arcpr_0723.

[Further reactions]
3-Oxohexanoyl-CoA <=> Butanoyl-CoA + Acetyl-CoA. Acetyl-CoA + Butanoyl-CoA <=> CoA + 3-Oxohexanoyl-CoA (R01177, EC 2.3.1.9). Catalysed by acetyl-CoA C-acetyltransferase: Arcpr_0145, Arcpr_1086.
4-Hydroxybutanoic acid <=> 4-Hydroxybutyryl-CoA. 4-Hydroxybutanoic acid + ATP + CoA <=> 4-Hydroxybutyryl-CoA + AMP + Diphosphate (R09279, EC 6.2.1.40). Catalysed by 4-hydroxybutyrate---CoA ligase (AMP-forming): Arcpr_1040.
Pyruvate <=> Phosphoenolpyruvate. ATP + Pyruvate + H2O <=> AMP + Phosphoenolpyruvate + Orthophosphate (R00199, EC 2.7.9.2). Catalysed by pyruvate, water dikinase: Arcpr_1456.
CO2 + D-Ribulose 1,5-bisphosphate <=> 3-Phospho-D-glycerate. D-Ribulose 1,5-bisphosphate + CO2 + H2O <=> 2 3-Phospho-D-glycerate (R00024, EC 4.1.1.39). Catalysed by ribulose-bisphosphate carboxylase large chain: Arcpr_1634.
D-Erythrose 4-phosphate + Glycerone phosphate <=> Sedoheptulose 1,7-bisphosphate. Sedoheptulose 1,7-bisphosphate <=> Glycerone phosphate + D-Erythrose 4-phosphate (R01829, EC 4.1.2.13). Catalysed by fructose-bisphosphate aldolase, class I: Arcpr_0973.
7,8-Dihydroneopterin <=> 6-(Hydroxymethyl)-7,8-dihydropterin. 7,8-Dihydroneopterin <=> Glycolaldehyde + 6-(Hydroxymethyl)-7,8-dihydropterin (R03504, EC 4.1.2.25). Catalysed by dihydroneopterin aldolase: Arcpr_0870.
6-(Hydroxymethyl)-7,8-dihydropterin <=> 6-Hydroxymethyl-7,8-dihydropterin diphosphate. ATP + 6-(Hydroxymethyl)-7,8-dihydropterin <=> AMP + 6-Hydroxymethyl-7,8-dihydropterin diphosphate (R03503, EC 2.7.6.3). Catalysed by 2-amino-4-hydroxy-6-hydroxymethyldihydropteridine diphosphokinase: Arcpr_0559.
5'-Methylthioadenosine <=> S-Methyl-5-thio-D-ribose 1-phosphate. 5'-Methylthioadenosine + Orthophosphate <=> Adenine + S-Methyl-5-thio-D-ribose 1-phosphate (R01402, EC 2.4.2.28). Catalysed by 5'-methylthioadenosine phosphorylase: Arcpr_1007.
S-Methyl-5-thio-D-ribose 1-phosphate <=> S-Methyl-5-thio-D-ribulose 1-phosphate (R04420, EC 5.3.1.23). Catalysed by methylthioribose-1-phosphate isomerase: Arcpr_0136.
Cobyrinate <=> Cob(II)yrinate a,c diamide. Cobyrinate + 2 L-Glutamine + 2 ATP + 2 H2O <=> Cob(II)yrinate a,c diamide + 2 L-Glutamate + 2 ADP + 2 Orthophosphate (R05815, EC 6.3.5.11). Catalysed by cobyrinic acid a,c-diamide synthase: Arcpr_1725.
alpha-D-Glucose 6-phosphate <=> D-Fructose 6-phosphate (R13199, EC 5.3.1.9). Catalysed by glucose-6-phosphate isomerase, archaeal: Arcpr_1235.
L-Lysine <=> D-Lysine (R00460, EC 5.1.1.10). Catalysed by amino-acid racemase: Arcpr_0170.
Hydrogenobyrinate <=> Hydrogenobyrinate a,c diamide. Hydrogenobyrinate + 2 L-Glutamine + 2 ATP + 2 H2O <=> Hydrogenobyrinate a,c diamide + 2 Orthophosphate + 2 L-Glutamate + 2 ADP (R05224, EC 6.3.5.9). Catalysed by cobyrinic acid a,c-diamide synthase: Arcpr_1725.
Hydrogenobyrinate a,c diamide <=> Cob(II)yrinate a,c diamide. Hydrogenobyrinate a,c diamide + Cobalt ion + ATP + H2O <=> Cob(II)yrinate a,c diamide + Orthophosphate + ADP + H+ (R05227, EC 6.6.1.2). Catalysed by cobaltochelatase CobN: Arcpr_1069.
Glycine <=> L-Serine. 5,10-Methylenetetrahydrofolate + Glycine + H2O <=> Tetrahydrofolate + L-Serine (R00945, EC 2.1.2.1). Catalysed by glycine hydroxymethyltransferase: Arcpr_0687, Arcpr_1587.
D-Glycerate <=> 2-Phospho-D-glycerate. D-Glycerate + ATP <=> 2-Phospho-D-glycerate + ADP (R08572, EC 2.7.1.165). Catalysed by glycerate 2-kinase: Arcpr_0243.
alpha-D-Glucose 6-phosphate <=> beta-D-Glucose 6-phosphate (R02739, EC 5.3.1.9). Catalysed by glucose-6-phosphate isomerase, archaeal: Arcpr_1235.
L-Glutamate <=> L-Glutamyl-tRNA(Glu). tRNA(Glu) + L-Glutamate + ATP <=> L-Glutamyl-tRNA(Glu) + Diphosphate + AMP (R05578, EC 6.1.1.17). Catalysed by glutamyl-tRNA synthetase: Arcpr_0561.
2-Phosphoglycolate <=> Glycolate. 2-Phosphoglycolate + H2O <=> Glycolate + Orthophosphate (R01334, EC 3.1.3.18). Catalysed by phosphoglycolate phosphatase: Arcpr_0814.
Adenylyl-[sulfur-carrier protein] <=> Thiocarboxy-[sulfur-carrier protein]. [Enzyme]-S-sulfanylcysteine + Adenylyl-[sulfur-carrier protein] + Reduced acceptor <=> AMP + Thiocarboxy-[sulfur-carrier protein] + [Enzyme]-cysteine + Acceptor (R07461, EC 2.8.1.4). Catalysed by tRNA uracil 4-sulfurtransferase: Arcpr_0189.
4-Hydroxybenzoate + all-trans-Polyprenyl diphosphate <=> 4-Hydroxy-3-polyprenylbenzoate. all-trans-Polyprenyl diphosphate + 4-Hydroxybenzoate <=> 4-Hydroxy-3-polyprenylbenzoate + Diphosphate (R05000, EC 2.5.1.39). Catalysed by 4-hydroxybenzoate polyprenyltransferase: Arcpr_1251.
